# Glycolysis / Gluconeogenesis - Mycobacterium sp. KMS
KEGG pathway mkm00010
Organism: Mycobacterium sp. KMS (Prokaryotes > Bacteria > Actinomycetota > Mycobacterium)
Derived from the reference map by orthology, which does not show that the pathway is active here.
Class: Metabolism > Carbohydrate metabolism

Glycolysis is the process of converting glucose into pyruvate and generating small amounts of ATP (energy) and NADH (reducing power). It is a central pathway that produces important precursor metabolites: six-carbon compounds of glucose-6P and fructose-6P and three-carbon compounds of glycerone-P, glyceraldehyde-3P, glycerate-3P, phosphoenolpyruvate, and pyruvate. Acetyl-CoA, another important precursor metabolite, is produced by oxidative decarboxylation of pyruvate. When the enzyme genes of this pathway are examined in completely sequenced genomes, the reaction steps of three-carbon compounds from glycerone-P to pyruvate form a conserved core module, which is found in almost all organisms and which sometimes contains operon structures in bacterial genomes. Gluconeogenesis is a synthesis pathway of glucose from noncarbohydrate precursors. It is essentially a reversal of glycolysis with minor variations of alternative paths.

[Glycolysis (Embden-Meyerhof pathway), glucose => pyruvate (module M00001, complete in this genome)]
1. alpha-D-Glucose => alpha-D-Glucose 6-phosphate. ATP + alpha-D-Glucose <=> ADP + alpha-D-Glucose 6-phosphate (R01786, EC 2.7.1.2). Catalysed by glucokinase: Mkms_0983. Alternatively: Polyphosphate + alpha-D-Glucose <=> Polyphosphate + alpha-D-Glucose 6-phosphate (R02189, EC 2.7.1.63). Catalysed by polyphosphate glucokinase: Mkms_2232.
2. alpha-D-Glucose 6-phosphate <=> D-Fructose 6-phosphate (R13199, EC 5.3.1.9). Catalysed by glucose-6-phosphate isomerase: Mkms_4420.
3. D-Fructose 6-phosphate => D-Fructose 1,6-bisphosphate. ATP + D-Fructose 6-phosphate <=> ADP + D-Fructose 1,6-bisphosphate (R00756, EC 2.7.1.11). Catalysed by 6-phosphofructokinase 2: Mkms_3475; ATP-dependent phosphofructokinase / diphosphate-dependent phosphofructokinase: Mkms_1938.
4. D-Fructose 1,6-bisphosphate <=> Glycerone phosphate + D-Glyceraldehyde 3-phosphate (R01068, EC 4.1.2.13). Catalysed by fructose-bisphosphate aldolase, class I: Mkms_2748; fructose-bisphosphate aldolase, class II: Mkms_0514.
5. Glycerone phosphate <=> D-Glyceraldehyde 3-phosphate. D-Glyceraldehyde 3-phosphate <=> Glycerone phosphate (R01015, EC 5.3.1.1). Catalysed by triosephosphate isomerase (TIM): Mkms_2452.
6. D-Glyceraldehyde 3-phosphate <=> 3-Phospho-D-glyceroyl phosphate. D-Glyceraldehyde 3-phosphate + Orthophosphate + NAD+ <=> 3-Phospho-D-glyceroyl phosphate + NADH + H+ (R01061, EC 1.2.1.12). Catalysed by glyceraldehyde 3-phosphate dehydrogenase (phosphorylating): Mkms_2450.
7. 3-Phospho-D-glyceroyl phosphate <=> 3-Phospho-D-glycerate. ATP + 3-Phospho-D-glycerate <=> ADP + 3-Phospho-D-glyceroyl phosphate (R01512, EC 2.7.2.3). Catalysed by phosphoglycerate kinase: Mkms_2451.
8. 3-Phospho-D-glycerate <=> 2-Phospho-D-glycerate. 2-Phospho-D-glycerate <=> 3-Phospho-D-glycerate (R01518, EC 5.4.2.11). Catalysed by 2,3-bisphosphoglycerate-dependent phosphoglycerate mutase: Mkms_0672.
9. 2-Phospho-D-glycerate <=> Phosphoenolpyruvate. 2-Phospho-D-glycerate <=> Phosphoenolpyruvate + H2O (R00658, EC 4.2.1.11). Catalysed by enolase 1/2/3: Mkms_4326.
10. Phosphoenolpyruvate => Pyruvate. ATP + Pyruvate <=> ADP + Phosphoenolpyruvate (R00200, EC 2.7.1.40). Catalysed by pyruvate kinase: Mkms_0392, Mkms_3101.

[Gluconeogenesis, oxaloacetate => fructose-6P (module M00003, complete in this genome)]
1. Oxaloacetate => Phosphoenolpyruvate. GTP + Oxaloacetate <=> GDP + Phosphoenolpyruvate + CO2 (R00431, EC 4.1.1.32). Catalysed by phosphoenolpyruvate carboxykinase (GTP): Mkms_0185. Alternatively: ITP + Oxaloacetate <=> IDP + Phosphoenolpyruvate + CO2 (R00726, EC 4.1.1.32). Catalysed by phosphoenolpyruvate carboxykinase (GTP): Mkms_0185.
2. Phosphoenolpyruvate <=> 2-Phospho-D-glycerate. Reaction R00658 (Mkms_4326), as in step 9 of module M00001.
3. 2-Phospho-D-glycerate <=> 3-Phospho-D-glycerate. Reaction R01518 (Mkms_0672), as in step 8 of module M00001.
4. 3-Phospho-D-glycerate <=> 3-Phospho-D-glyceroyl phosphate. Reaction R01512 (Mkms_2451), as in step 7 of module M00001.
5. 3-Phospho-D-glyceroyl phosphate <=> D-Glyceraldehyde 3-phosphate. Reaction R01061 (Mkms_2450), as in step 6 of module M00001.
6. D-Glyceraldehyde 3-phosphate <=> Glycerone phosphate. Reaction R01015 (Mkms_2452), as in step 5 of module M00001.
7. Glycerone phosphate + D-Glyceraldehyde 3-phosphate <=> D-Fructose 1,6-bisphosphate. Reaction R01068 (Mkms_2748, Mkms_0514), as in step 4 of module M00001.
8. D-Fructose 1,6-bisphosphate => D-Fructose 6-phosphate. D-Fructose 1,6-bisphosphate + H2O <=> D-Fructose 6-phosphate + Orthophosphate (R00762, EC 3.1.3.11). Catalysed by fructose-1,6-bisphosphatase II: Mkms_4196; fructose-bisphosphatase: Mkms_1406.

[Pyruvate oxidation, pyruvate => acetyl-CoA (module M00307, complete in this genome)]
1. Pyruvate + Thiamin diphosphate => 2-(alpha-Hydroxyethyl)thiamine diphosphate. Pyruvate + Thiamin diphosphate <=> 2-(alpha-Hydroxyethyl)thiamine diphosphate + CO2 (R00014, EC 1.2.4.1). Catalysed by pyruvate dehydrogenase E1 component subunit alpha: Mkms_1108; pyruvate dehydrogenase E1 component subunit beta: Mkms_1109; pyruvate dehydrogenase E1 component: Mkms_3424.
2. 2-(alpha-Hydroxyethyl)thiamine diphosphate + Enzyme N6-(lipoyl)lysine <=> [Dihydrolipoyllysine-residue acetyltransferase] S-acetyldihydrolipoyllysine + Thiamin diphosphate (R03270, EC 1.2.4.1). Catalysed by pyruvate dehydrogenase E1 component subunit alpha: Mkms_1108; pyruvate dehydrogenase E1 component subunit beta: Mkms_1109; pyruvate dehydrogenase E1 component: Mkms_3424.
3. [Dihydrolipoyllysine-residue acetyltransferase] S-acetyldihydrolipoyllysine <=> Acetyl-CoA + Enzyme N6-(dihydrolipoyl)lysine. Acetyl-CoA + Enzyme N6-(dihydrolipoyl)lysine <=> CoA + [Dihydrolipoyllysine-residue acetyltransferase] S-acetyldihydrolipoyllysine (R02569, EC 2.3.1.12). Catalysed by pyruvate dehydrogenase E2 component (dihydrolipoyllysine-residue acetyltransferase): Mkms_1110, Mkms_3375.
- Alternative to steps 1-3: Pyruvate => Acetyl-CoA. Pyruvate + CoA + NAD+ <=> Acetyl-CoA + CO2 + NADH + H+ (R00209, EC 1.2.1.104). Catalysed by pyruvate dehydrogenase E1 component subunit alpha: Mkms_1108; pyruvate dehydrogenase E1 component subunit beta: Mkms_1109; pyruvate dehydrogenase E1 component: Mkms_3424; dihydrolipoyl dehydrogenase: Mkms_0644; pyruvate dehydrogenase E2 component (dihydrolipoyllysine-residue acetyltransferase): Mkms_1110, Mkms_3375. Alternatively: 2 Reduced ferredoxin + Acetyl-CoA + CO2 + 2 H+ <=> 2 Oxidized ferredoxin + Pyruvate + CoA (R01196, EC 1.2.7.1, 1.2.7.11). Catalysed by 2-oxoglutarate/2-oxoacid ferredoxin oxidoreductase subunit alpha: Mkms_3640; 2-oxoglutarate/2-oxoacid ferredoxin oxidoreductase subunit beta: Mkms_3639; pyruvate-ferredoxin/flavodoxin oxidoreductase: Mkms_4954. Alternatively: Pyruvate + CoA + Oxidized flavodoxin <=> Acetyl-CoA + CO2 + Reduced flavodoxin (R10866, EC 1.2.8.1). Catalysed by pyruvate-ferredoxin/flavodoxin oxidoreductase: Mkms_4954.
4. Enzyme N6-(dihydrolipoyl)lysine <=> Enzyme N6-(lipoyl)lysine. Enzyme N6-(dihydrolipoyl)lysine + NAD+ <=> Enzyme N6-(lipoyl)lysine + NADH + H+ (R07618, EC 1.8.1.4). Catalysed by dihydrolipoyl dehydrogenase: Mkms_0644.

[Further reactions]
- alpha-D-Glucose <=> beta-D-Glucose (R01602, EC 5.1.3.3). Catalysed by aldose 1-epimerase: Mkms_0480.
- beta-D-Glucose => beta-D-Glucose 6-phosphate. ATP + beta-D-Glucose <=> ADP + beta-D-Glucose 6-phosphate (R01600, EC 2.7.1.2). Catalysed by glucokinase: Mkms_0983.
- beta-D-Glucose => beta-D-Glucose 6-phosphate. Polyphosphate + beta-D-Glucose <=> Polyphosphate + beta-D-Glucose 6-phosphate (R02187, EC 2.7.1.63). Catalysed by polyphosphate glucokinase: Mkms_2232.
- alpha-D-Glucose 6-phosphate <=> beta-D-Glucose 6-phosphate (R02739, EC 5.3.1.9). Catalysed by glucose-6-phosphate isomerase: Mkms_4420.
- alpha-D-Glucose 6-phosphate <=> beta-D-Fructose 6-phosphate (R02740, EC 5.3.1.9). Catalysed by glucose-6-phosphate isomerase: Mkms_4420.
- D-Fructose 6-phosphate <=> D-Fructose 1,6-bisphosphate. Diphosphate + D-Fructose 6-phosphate <=> Orthophosphate + D-Fructose 1,6-bisphosphate (R00764, EC 2.7.1.90). Catalysed by ATP-dependent phosphofructokinase / diphosphate-dependent phosphofructokinase: Mkms_1938.
- Pyruvate <=> Phosphoenolpyruvate. ATP + Pyruvate + H2O <=> AMP + Phosphoenolpyruvate + Orthophosphate (R00199, EC 2.7.9.2). Catalysed by pyruvate, water dikinase: Mkms_3469.
- Acetyl-CoA => Acetate. ATP + Acetate + CoA <=> ADP + Acetyl-CoA + Orthophosphate (R00229, EC 6.2.1.13). Catalysed by acetate---CoA ligase (ADP-forming): Mkms_1535.
- Acetate => Acetyl-CoA. ATP + Acetate + CoA <=> AMP + Diphosphate + Acetyl-CoA (R00235, EC 6.2.1.1). Catalysed by acetyl-CoA synthetase: Mkms_4525, Mkms_4895.
- Acetaldehyde <=> Acetate. Acetaldehyde + NAD+ + H2O <=> Acetate + NADH + H+ (R00710, EC 1.2.1.3). Catalysed by aldehyde dehydrogenase (NAD+): Mkms_0099, Mkms_0227, Mkms_0317, Mkms_1828, Mkms_2054, Mkms_2587, Mkms_3749, Mkms_4482, Mkms_4666.
- Acetaldehyde <=> Acetate. Acetaldehyde + NADP+ + H2O <=> Acetate + NADPH + H+ (R00711, EC 1.2.1.-). Catalysed by aldehyde dehydrogenase: Mkms_0640.
- (S)-Lactate <=> Pyruvate. (S)-Lactate + NAD+ <=> Pyruvate + NADH + H+ (R00703, EC 1.1.1.27). Catalysed by L-lactate dehydrogenase: Mkms_0391.
- Ethanol <=> Acetaldehyde. Ethanol + NADP+ <=> Acetaldehyde + NADPH + H+ (R00746, EC 1.1.1.2). Catalysed by alcohol dehydrogenase (NADP+): Mkms_1883.
- Ethanol <=> Acetaldehyde. Ethanol + NAD+ <=> Acetaldehyde + NADH + H+ (R00754, EC 1.1.1.1). Catalysed by S-(hydroxymethyl)glutathione dehydrogenase / alcohol dehydrogenase: Mkms_0146, Mkms_4673; acetaldehyde dehydrogenase / alcohol dehydrogenase: Mkms_0206; alcohol dehydrogenase, propanol-preferring: Mkms_1113, Mkms_1759, Mkms_3468.
- D-Glucose 1-phosphate <=> alpha-D-Glucose 6-phosphate (R00959, EC 5.4.2.2). Catalysed by phosphoglucomutase: Mkms_1775.

[Compounds on the reference map, across all species]
Pyruvate; Acetyl-CoA; D-Glucose; Acetate; Oxaloacetate; Thiamin diphosphate; Phosphoenolpyruvate; Acetaldehyde; D-Fructose 6-phosphate; D-Glucose 1-phosphate; Glycerone phosphate; D-Glyceraldehyde 3-phosphate; (S)-Lactate; 3-Phospho-D-glycerate; beta-D-Glucose; 3-Phospho-D-glyceroyl phosphate; alpha-D-Glucose; D-Fructose 1,6-bisphosphate; Ethanol; 2-Phospho-D-glycerate; alpha-D-Glucose 6-phosphate; 2,3-Bisphospho-D-glycerate; beta-D-Glucose 6-phosphate; Salicin; 2-(alpha-Hydroxyethyl)thiamine diphosphate; Arbutin; Arbutin 6-phosphate; Salicin 6-phosphate; Enzyme N6-(lipoyl)lysine; Enzyme N6-(dihydrolipoyl)lysine; [Dihydrolipoyllysine-residue acetyltransferase] S-acetyldihydrolipoyllysine

[Modules complete in this genome]
- Glycolysis, core module involving three-carbon compounds (M00002)
- Gluconeogenesis, oxaloacetate => fructose-6P (M00003)
- Glycolysis (Embden-Meyerhof pathway), glucose => pyruvate (M00001)
- Pyruvate oxidation, pyruvate => acetyl-CoA (M00307)

[Related pathways]
- Citrate cycle (TCA cycle); Pentose phosphate pathway; Starch and sucrose metabolism; Pyruvate metabolism; Propanoate metabolism; Carbon fixation by Calvin cycle
